One subsystem of E. coli iJR904 (bioasp/meneco-pp), a genome-scale metabolic model of an organism or community that the file does not name: 8 reactions.
The model file names no subsystems; reactions are grouped by the subsystem or pathway that their identifiers have in BiGG, VMH, KEGG or MetaCyc, so a group may be only a fragment of its pathway.

- Acetate + ATP C10H12N5O13P3 <=> ADP C10H12N5O10P2 + Acetyl phosphate in the cytosol. Acetate kinase (EC 2.7.2.1, 2.7.2.15), no gene assigned.
- Acetyl-CoA + Phosphate <=> Acetyl phosphate + CoA in the cytosol. Phosphotransacetylase (EC 2.3.1.8), no gene assigned.
- Ethanol + NAD+ <=> H+ + Acetaldehyde + NADH in the cytosol. Alcohol dehydrogenase (ethanol) (EC 1.1.1.1, 1.1.1.71), no gene assigned.
- Acetaldehyde + CoA + NAD+ <=> H+ + Acetyl-CoA + NADH in the cytosol. Acetaldehyde dehydrogenase (acetylating) (EC 1.2.1.10), no gene assigned.
- CoA + 2 Flavodoxin semi oxidized + Pyruvate <=> CO2 + H+ + 2 Flavodoxin reduced + Acetyl-CoA in the cytosol. Pyruvate synthase, no gene assigned.
- lac-D + NAD+ <=> Pyruvate + H+ + NADH in the cytosol. D-lactate dehydrogenase (EC 1.1.1.28), no gene assigned.
- CoA + Pyruvate => Formate + Acetyl-CoA in the cytosol. Pyruvate formate lyase (EC 2.3.1.54), no gene assigned.
- Formate + H+ => CO2 + Hydrogen in the cytosol. Formate-hydrogen lyase, no gene assigned.

Subsystem: Pyruvate metabolism